KBase model GCF_000331735.1, a genome-scale metabolic model of Myxococcus stipitatus DSM 14675: subsystems with one or two reactions
The model file names no subsystems; reactions are grouped by the subsystem or pathway that their identifiers have in BiGG, VMH, KEGG or MetaCyc, so a group may be only a fragment of its pathway.

Biosynthesis of siderophore group nonribosomal peptides
1. Isochorismate pyruvate-hydrolase (rxn02177_c0), EC 3.3.2.1
   H2O + Isochorismate => Pyruvate + 2,3-Dihydroxy-2,3-dihydrobenzoate  (cytosol)
   Genes: MYSTI_RS34175 and MYSTI_RS28610

Benzoate degradation
1. (S)-3-Hydroxybutanoyl-CoA:NADP+ oxidoreductase (rxn01452_c0), EC 1.1.1.157
   NADP + (S)-3-Hydroxybutyryl-CoA <=> NADPH + H+ + Acetoacetyl-CoA  (cytosol)
   Genes: MYSTI_RS20390
2. 4-Carboxymethylbut-3-en-4-olide enol-lactonohydrolase (rxn02144_c0), EC 3.1.1.24
   H2O + 3-oxoadipate-enol-lactone => H+ + 3-Oxoadipate  (cytosol)
   Genes: MYSTI_RS39520 and MYSTI_RS28705 and MYSTI_RS19520

Cysteine Metabolism
1. Sulfate adenyltransferase (rxn09240_c0)
   H2O + ATP + GTP + Sulfate <=> Phosphate + PPi + GDP + H+ + APS  (cytosol)
   Genes: MYSTI_RS22210 and MYSTI_RS13220 and MYSTI_RS22205 and MYSTI_RS13215
2. O3-acetyl-L-serine:thiosulfate 2-amino-2-carboxyethyltransferase (reducing, L-cysteine-forming) (rxn05733_c0), EC 2.5.1.47, 2.5.1.49
   H2S2O3 + O-Acetyl-L-serine + trdrd => Acetate + H+ + Sulfite + L-Cysteine + trdox  (cytosol)
   Genes: MYSTI_RS05205 and MYSTI_RS08375 and MYSTI_RS05075

superpathway of (Kdo)2-lipid A biosynthesis
1. D-arabinose-5-phosphate aldose-ketose-isomerase (rxn01117_c0), EC 5.3.1.13
   D-Arabinose5-phosphate <=> D-Ribulose5-phosphate  (cytosol)
   Genes: MYSTI_RS32495

(aminomethyl)phosphonate degradation
1. diphosphate phosphohydrolase (rxn00001_c0), EC 3.6.1.1
   H2O + PPi => 2 Phosphate + H+  (cytosol)
   Genes: MYSTI_RS14115 and MYSTI_RS30620 and MYSTI_RS04330

Methionine Metabolism
1. L-Serine hydro-lyase (adding homocysteine) (rxn00953_c0), EC 4.2.1.22
   L-Serine + Homocysteine <=> H2O + Cystathionine  (cytosol)
   Genes: MYSTI_RS11500

Transport, Vacuolar
1. H2Ot5 (rxn05319_c0)
   H2O [cytosol] => H2O [extracellular space]
2. GLUt2 (rxn05297_c0)
   L-Glutamate [extracellular space] + H+ [extracellular space] <=> L-Glutamate [cytosol] + H+ [cytosol]
   Genes: MYSTI_RS13780

Purine and Pyrimidine Biosynthesis
1. dihydroorotic acid (menaquinone-8) (rxn08336_c0), EC 1.3.3.1
   S-Dihydroorotate + Menaquinone 8 => Orotate + Menaquinol 8  (cytosol)
   Genes: MYSTI_RS17260

poly(ribitol phosphate) wall teichoic acid biosynthesis I (B. subtilis)
1. UDP-N-acetyl-D-mannosamine:N-acetyl-beta-D-glucosaminyldiphosphoundecaprenol beta-1,4-N-acetylmannosaminyltransferase (rxn03852_c0), EC 2.4.1.187
   UDP-N-acetyl-D-mannosamine + Undecaprenyl diphospho N-acetyl-glucosamine <=> UDP + N-Acetyl-beta-D-mannosaminyl-1,4-N-acetyl-D- glucosaminyldiphosphoundecaprenol  (cytosol)
   Genes: MYSTI_RS40090

Cyanoamino acid metabolism
1. (5-Glutamyl)-peptide:amino-acid 5-glutamyltransferase (rxn02791_c0), EC 2.3.2.2
   L-Glutamate + L-3-Cyanoalanine <=> H2O + gamma-Glutamyl-beta-cyanoalanine  (cytosol)
   Genes: MYSTI_RS06965

catechol degradation to beta-ketoadipate
1. 2,5-Dihydro-5-oxofuran-2-acetate lyase (decyclizing) (rxn02782_c0), EC 5.5.1.1
   Muconolactone <=> H+ + cis,cis-Muconate  (cytosol)
   Genes: MYSTI_RS27895

Teichoic acid biosynthesis
1. trans-hexaprenyltranstransferase (rxn03891_c0), EC 2.5.1.-, 2.5.1.30
   Isopentenyldiphosphate + all-trans-Hexaprenyl diphosphate => PPi + H+ + all-trans-Heptaprenyl diphosphate  (cytosol)
   Genes: MYSTI_RS21130

superpathway of phospholipid biosynthesis I (bacteria)
1. acyl-CoA:sn-glycerol-3-phosphate 1-O-acyltransferase (rxn10204_c0), EC 2.3.1.15
   Glycerol-3-phosphate + strcoa => CoA + 1-octadecanoyl-sn-glycerol 3-phosphate  (cytosol)
   Genes: MYSTI_RS23050 or (MYSTI_RS25920 and MYSTI_RS07350 and MYSTI_RS14455)

Carbon fixation in photosynthetic organisms
1. Sedoheptulose 1,7-bisphosphate D-glyceraldehyde-3-phosphate-lyase (rxn01334_c0), EC 4.1.2.-, 4.1.2.13
   Sedoheptulose 1,7-bisphosphate <=> Glycerone-phosphate + D-Erythrose4-phosphate  (cytosol)
   Genes: MYSTI_RS00180
2. D-Fructose 6-phosphate:D-glyceraldehyde-3-phosphate glycolaldehyde transferase (rxn00785_c0), EC 2.2.1.1
   D-fructose-6-phosphate + Glyceraldehyde3-phosphate <=> D-Xylulose5-phosphate + D-Erythrose4-phosphate  (cytosol)
   Genes: (MYSTI_RS33905 and MYSTI_RS39735) or MYSTI_RS06805 or MYSTI_RS06810

Peptidoglycan Metabolism
1. Undecaprenyl-diphospho-N-acetylmuramoyl-(N-acetylglucosamine)- (rxn03406_c0), EC 6.3.1.2
   ATP + NH3 + Undecaprenyl-diphospho-N-acetylmuramoyl-(N-acetylglucosamine)-L-alanyl-D-glutamyl-L-lysyl-D-alanyl-D-alanine => ADP + Phosphate + H+ + Undecaprenyl-diphospho-N-acetylmuramoyl-(N-acetylglucosamine)-L-alanyl-D-glutaminyl-L-lysyl-D-alanyl-D-alanine  (cytosol)
   Genes: MYSTI_RS04620

Aminobenzoate degradation
1. Acylamide aminohydrolase (rxn03869_c0), EC 3.5.1.4
   H2O + Benzamide => NH3 + Benzoate  (cytosol)
   Genes: MYSTI_RS11615
2. 4-Nitrophenyl phosphate phosphohydrolase (rxn02166_c0), EC 3.1.3.1, 3.1.3.2, 3.1.3.41
   H2O + 4-Nitrophenyl phosphate => Phosphate + PNP  (cytosol)
   Genes: MYSTI_RS24495 and MYSTI_RS00145 and MYSTI_RS06990 and MYSTI_RS00965

Pentose and glucuronate interconversions
1. UTP:alpha-D-glucose-1-phosphate uridylyltransferase (rxn00213_c0), EC 2.7.7.9
   UTP + Glucose-1-phosphate <=> PPi + UDP-glucose  (cytosol)
   Genes: MYSTI_RS07170
2. 2,5-dioxopentanoate:NADP+ 5-oxidoreductase (rxn00196_c0), EC 1.2.1.26, 1.2.1.3
   H2O + NADP + 2,5-Dioxopentanoate => NADPH + 2-Oxoglutarate + 2 H+  (cytosol)
   Genes: MYSTI_RS03965

Galactose metabolism
1. ATP:D-tagatose-6-phosphate 1-phosphotransferase (rxn02314_c0), EC 2.7.1.11, 2.7.1.144, 2.7.1.56
   ATP + D-Tagatose 6-phosphate <=> ADP + H+ + D-Tagatose 1,6-biphosphate  (cytosol)
   Genes: MYSTI_RS13625 or (MYSTI_RS34750 and MYSTI_RS19340)
2. UDPglucose 4-epimerase (rxn00214_c0), EC 5.1.3.2
   UDP-glucose <=> UDP-galactose  (cytosol)
   Genes: MYSTI_RS11005 and MYSTI_RS19290 and MYSTI_RS08185 and MYSTI_RS22125

superoxide radicals degradation
1. Superoxide:superoxide oxidoreductase (rxn00206_c0), EC 1.15.1.1
   2 H+ + 2 O2- => O2 + H2O2  (cytosol)
   Genes: MYSTI_RS38590 or MYSTI_RS32165

superpathway of chorismate metabolism
1. GTP 7,8-8,9-dihydrolase (rxn00299_c0), EC 3.5.4.16
   H2O + GTP => Formate + H+ + 7,8-Dihydroneopterin 3'-triphosphate  (cytosol)
   Genes: MYSTI_RS16890
2. 1,4-dihydroxy-2-naphthoate octaprenyltransferase (rxn08333_c0), EC 2.5.1.74
   1-4-Dihydroxy-2-naphthoate + Farnesylfarnesylgeraniol => CO2 + PPi + 2-Demethylmenaquinol 8  (cytosol)

choline-O-sulfate degradation
1. Choline sulfate sulfohydrolase (rxn00756_c0), EC 3.1.6.6
   H2O + Choline sulfate => Sulfate + H+ + Choline  (cytosol)
   Genes: MYSTI_RS17875

Nitrogen metabolism
1. carbonate hydro-lyase (carbon-dioxide-forming) (rxn00102_c0), EC 4.2.1.1
   H+ + H2CO3 <=> H2O + CO2  (cytosol)
   Genes: MYSTI_RS33855 and MYSTI_RS25975 and MYSTI_RS25980
2. ammonia:ferricytochrome-c oxidoreductase (rxn03978_c0), EC 1.7.2.2
   2 H2O + NH3 + 6 Cytochrome c3+ <=> 8 H+ + Nitrite + 6 Cytochrome c2+  (cytosol)
   Genes: MYSTI_RS28790

Citric Acid Cycle
1. fumarate reductase (rxn08527_c0), EC 1.3.99.1
   Fumarate + Menaquinol 8 <=> Succinate + Menaquinone 8  (cytosol)
   Genes: MYSTI_RS21960 or MYSTI_RS05550 or (MYSTI_RS21955 and MYSTI_RS21960)
2. fumarate reductase (rxn08528_c0), EC 1.3.99.1
   Fumarate + 2-Demethylmenaquinol 8 <=> Succinate + 2-Demethylmenaquinone 8  (cytosol)
   Genes: MYSTI_RS21960 or MYSTI_RS05550 or (MYSTI_RS21955 and MYSTI_RS21960)

Oxidoreduction of electron transfer metabolites
1. NADH dehydrogenase (ubiquinone-8 & 3.5 protons) (rxn10122_c0), EC 1.6.5.3
   NADH [cytosol] + 4.5 H+ [cytosol] + Ubiquinone-8 [cytosol] <=> NAD [cytosol] + 3.5 H+ [extracellular space] + Ubiquinol-8 [cytosol]
   Genes: MYSTI_RS33785 and MYSTI_RS05610 and MYSTI_RS33780 and MYSTI_RS38355 and MYSTI_RS05590 and MYSTI_RS03410 and MYSTI_RS03405 and MYSTI_RS05615 and MYSTI_RS05595 and MYSTI_RS05605 and MYSTI_RS15500 and MYSTI_RS15490 and MYSTI_RS15495 and MYSTI_RS15520 and MYSTI_RS15480 and MYSTI_RS05600 and MYSTI_RS15525 and MYSTI_RS05620 and MYSTI_RS15485

rubber biosynthesis
1. Farnesyl diphosphate:Isopentenyl diphosphate farnesyl cistransferase (rxn03843_c0), EC 2.5.1.-
   Isopentenyldiphosphate + Farnesyldiphosphate => PPi + H+ + trans,trans,cis-Geranylgeranyl diphosphate  (cytosol)
   Genes: MYSTI_RS14545

L-lysine biosynthesis V
1. rxn04660 (rxn04660_c0), EC 3.5.1.-
   H2O + N2-Acetyl-L-lysine <=> Acetate + L-Lysine  (cytosol)
   Genes: MYSTI_RS06775

Lipid A-core biosynthesis (E. coli K-12)
1. heptosyltransferase I (LPS core synthesis) (rxn08710_c0), EC 2.4.-.-
   3 H+ + kdo2-lipid a + ADP-L-glycero-D-manno-heptose => ADP + heptosyl-kdo2-lipidA  (cytosol)
2. heptosyltransferase II (LPS core synthesis) (rxn08711_c0), EC 2.-.-.-
   ADP-L-glycero-D-manno-heptose + heptosyl-kdo2-lipidA <=> ADP + heptosyl-heptosyl-kdo2-lipidA  (cytosol)
   Genes: MYSTI_RS25600

Valine, leucine and isoleucine biosynthesis
1. L-Isoleucine:NAD+ oxidoreductase(deaminating) (rxn01573_c0), EC 1.4.1.9
   H2O + NAD + L-Isoleucine <=> NADH + NH3 + H+ + 3MOP  (cytosol)
   Genes: MYSTI_RS05560
2. (R)-2,3-Dihydroxy-3-methylpentanoate hydro-lyase (rxn03437_c0), EC 4.2.1.9
   2,3-Dihydroxy-3-methylvalerate => H2O + 3MOP  (cytosol)

heterolactic fermentation
1. rxn11040 (rxn11040_c0), EC 1.1.1.343, 1.1.1.44
   NAD + 6-Phospho-D-gluconate <=> NADH + CO2 + D-Ribulose5-phosphate  (cytosol)
   Genes: MYSTI_RS04975

ATP biosynthesis
1. F(1)-ATPase (rxn10042_c0), EC 3.6.3.14, 7.1.2.2
   ADP [cytosol] + Phosphate [cytosol] + 4 H+ [extracellular space] <=> H2O [cytosol] + ATP [cytosol] + 3 H+ [cytosol]
   Genes: MYSTI_RS37850 and MYSTI_RS37360 and MYSTI_RS37350 and MYSTI_RS02125 and MYSTI_RS37840 and MYSTI_RS37340

adenosylcobalamin biosynthesis II (aerobic)
1. S-adenosyl-L-methionine:uroporphyrinogen-III C-methyltransferase (rxn05005_c0), EC 2.1.1.107
   S-Adenosyl-L-methionine + UroporphyrinogenIII <=> S-Adenosyl-homocysteine + H+ + Precorrin 1  (cytosol)
   Genes: MYSTI_RS13225 and MYSTI_RS13230
2. S-adenosyl-L-methionine:precorrin-1 C-methyltransferase (rxn05006_c0), EC 2.1.1.107
   S-Adenosyl-L-methionine + Precorrin 1 <=> S-Adenosyl-homocysteine + Precorrin 2  (cytosol)
   Genes: MYSTI_RS13225 and MYSTI_RS13230

D-Alanine metabolism
1. alanine racemase (rxn00283_c0), EC 5.1.1.1
   L-Alanine <=> D-Alanine  (cytosol)
   Genes: MYSTI_RS38480
2. D-AlanineD-Alanine ligase (ADP-forming) (rxn00851_c0), EC 6.3.2.4
   ATP + 2 D-Alanine => ADP + Phosphate + H+ + Ala-Ala  (cytosol)

Butanoate metabolism
1. Acetoacetate:CoA ligase (AMP-forming) (rxn00988_c0), EC 6.2.1.16
   ATP + CoA + Acetoacetate => PPi + AMP + H+ + Acetoacetyl-CoA  (cytosol)
   Genes: MYSTI_RS08385 or (MYSTI_RS12355 and MYSTI_RS16910 and MYSTI_RS23875 and MYSTI_RS07865 and MYSTI_RS08650 and MYSTI_RS21390 and MYSTI_RS26460 and MYSTI_RS35870 and MYSTI_RS19380 and MYSTI_RS08170 and MYSTI_RS21295 and MYSTI_RS06815 and MYSTI_RS29835 and MYSTI_RS01145 and MYSTI_RS19870 and MYSTI_RS24620 and MYSTI_RS08385 and MYSTI_RS38435 and MYSTI_RS12350 and MYSTI_RS09340 and MYSTI_RS21495 and MYSTI_RS01090 and MYSTI_RS10145 and MYSTI_RS15900 and MYSTI_RS23895 and MYSTI_RS10185 and MYSTI_RS06825 and MYSTI_RS22075 and MYSTI_RS24690 and MYSTI_RS29870)

superpathway of methylglyoxal degradation
1. D-lactate dehydrogenase (rxn08783_c0), EC 1.1.-.-, 1.1.2.4, 1.1.5.-
   D-Lactate + Ubiquinone-8 => Pyruvate + Ubiquinol-8  (cytosol)
   Genes: MYSTI_RS38600

aerobic respiration I (cytochrome c)
1. dihydronicotinamide adenine dinucleotide-coenzyme Q reductase (rxn08975_c0), EC 1.6.5.2, 1.6.5.3, 1.6.5.9
   NADH + H+ + Ubiquinone-8 => NAD + Ubiquinol-8  (cytosol)
   Genes: MYSTI_RS07275
2. fumarate reductase complex (i.e. FRD, involved in anaerobic respiration, repressed in aerobic respiration) (rxn09272_c0), EC 1.3.5.1, 1.3.99.1
   Succinate + Ubiquinone-8 <=> Fumarate + Ubiquinol-8  (cytosol)
   Genes: MYSTI_RS21960 or MYSTI_RS05550 or (MYSTI_RS21955 and MYSTI_RS21960)

ophiobolin F biosynthesis
1. geranylgeranyl-diphosphate:isopentenyl-diphosphate transtransferase (rxn05287_c0), EC 2.5.1.81
   Isopentenyldiphosphate + Geranylgeranyl diphosphate => PPi + H+ + pendp  (cytosol)
   Genes: MYSTI_RS21130

enterobacterial common antigen biosynthesis
1. UDP-N-acetyl-D-glucosamine:undecaprenyl-phosphate N-acetyl-D-glucosamine phosphotransferase (rxn08040_c0), EC 2.7.8.33
   UDP-N-acetylglucosamine + Undecaprenylphosphate <=> UMP + Undecaprenyl diphospho N-acetyl-glucosamine  (cytosol)
   Genes: MYSTI_RS13140 and MYSTI_RS05430

Quinone Biosynthesis
1. PPTT (rxn03892_c0), EC 2.5.1.-, 2.5.1.33
   Isopentenyldiphosphate + pendp => PPi + H+ + all-trans-Hexaprenyl diphosphate  (cytosol)
   Genes: MYSTI_RS21130

Selenocompound metabolism
1. ATP:selenide, water phosphotransferase (rxn02569_c0), EC 2.7.9.3
   H2O + ATP + Selenide <=> Phosphate + AMP + 2 H+ + Selenophosphate  (cytosol)
   Genes: MYSTI_RS11260

long-chain fatty acid activation
1. acyl-coenzyme A ligase (rxn09449_c0), EC 6.2.1.3
   ATP + CoA + ocdca => PPi + AMP + H+ + strcoa  (cytosol)
   Genes: MYSTI_RS12355 and MYSTI_RS16910 and MYSTI_RS23875 and MYSTI_RS07865 and MYSTI_RS08650 and MYSTI_RS21390 and MYSTI_RS26460 and MYSTI_RS35870 and MYSTI_RS19380 and MYSTI_RS08170 and MYSTI_RS21295 and MYSTI_RS06815 and MYSTI_RS29835 and MYSTI_RS01145 and MYSTI_RS19870 and MYSTI_RS24620 and MYSTI_RS08385 and MYSTI_RS38435 and MYSTI_RS12350 and MYSTI_RS09340 and MYSTI_RS21495 and MYSTI_RS01090 and MYSTI_RS10145 and MYSTI_RS15900 and MYSTI_RS23895 and MYSTI_RS10185 and MYSTI_RS06825 and MYSTI_RS22075 and MYSTI_RS24690 and MYSTI_RS29870
2. acyl-coenzyme A ligase (rxn05736_c0), EC 6.2.1.3
   ATP + CoA + Myristic acid => PPi + AMP + H+ + Myristoyl-CoA  (cytosol)
   Genes: MYSTI_RS12355 and MYSTI_RS16910 and MYSTI_RS23875 and MYSTI_RS07865 and MYSTI_RS08650 and MYSTI_RS21390 and MYSTI_RS26460 and MYSTI_RS35870 and MYSTI_RS19380 and MYSTI_RS08170 and MYSTI_RS21295 and MYSTI_RS06815 and MYSTI_RS29835 and MYSTI_RS01145 and MYSTI_RS19870 and MYSTI_RS24620 and MYSTI_RS08385 and MYSTI_RS38435 and MYSTI_RS12350 and MYSTI_RS09340 and MYSTI_RS21495 and MYSTI_RS01090 and MYSTI_RS10145 and MYSTI_RS15900 and MYSTI_RS23895 and MYSTI_RS10185 and MYSTI_RS06825 and MYSTI_RS22075 and MYSTI_RS24690 and MYSTI_RS29870

Methionine and cysteine metabolism
1. O-Succinyl-L-homoserine succinate-lyase (adding cysteine) (rxn01816_c0), EC 2.5.1.48
   Succinate + H+ + Cystathionine <=> L-Cysteine + O-Succinyl-L-homoserine  (cytosol)
   Genes: MYSTI_RS05085

Valine, leucine, and isoleucine metabolism
1. 3-Hydroxy-2-methylpropanoate:NAD+ oxidoreductase (rxn01480_c0), EC 1.1.1.31
   NAD + 3-Hydroxyisobutyrate <=> NADH + H+ + 3-Oxo-2-methylpropanoate  (cytosol)
   Genes: (MYSTI_RS25805 and MYSTI_RS07720) or (MYSTI_RS24670 and MYSTI_RS29455 and MYSTI_RS27950)
2. acyl-CoA dehydrogenase (isovaleryl-CoA) (rxn13659_c0), EC 1.3.99.10
   NADH + H+ + Dimethylacryloyl-CoA => NAD + Isovaleryl-CoA  (cytosol)

Carbon fixation pathways in prokaryotes
1. Succinate:(acceptor) oxidoreductase (rxn00288_c0), EC 1.3.99.1
   Fumarate + FADH2 => FAD + Succinate + H+  (cytosol)
   Genes: MYSTI_RS21955 and MYSTI_RS21960 and MYSTI_RS05550

superpathway of cytosolic glycolysis (plants), pyruvate dehydrogenase and TCA cycle
1. 2-Oxoglutarate dehydrogenase complex (rxn08094_c0), EC 1.2.1.M9, 1.2.4.2, 1.8.1.4
   NAD + CoA + 2-Oxoglutarate <=> NADH + CO2 + Succinyl-CoA  (cytosol)
   Genes: MYSTI_RS33055 or MYSTI_RS33060

Styrene degradation
1. AMID5 (rxn03839_c0), EC 3.5.1.4
   H2O + Acrylamide => NH3 + Acrylate  (cytosol)
   Genes: MYSTI_RS11615

trehalose biosynthesis I
1. UDPglucose:D-glucose-6-phosphate 1-alpha-D-glucosyltransferase (rxn00605_c0), EC 2.4.1.15
   UDP-glucose + D-glucose-6-phosphate <=> UDP + Trehalose 6-phosphate  (cytosol)
   Genes: MYSTI_RS29050 and MYSTI_RS06195

Nucleotide Metabolism
1. adenylate kinase (Inorganic triphosphate) (rxn10052_c0)
   AMP + Triphosphate <=> ADP + PPi  (cytosol)
   Genes: MYSTI_RS22890

arsenic detoxification (mammals)
1. arsenite transporter via uniport (rxn05507_c0)
   Arsenite [cytosol] <=> Arsenite [extracellular space]
   Genes: MYSTI_RS20200

superpathway of histidine, purine, and pyrimidine biosynthesis
1. (S)-dihydroorotate:quinone oxidoreductase (rxn08335_c0), EC 1.3.3.1, 1.3.5.2
   S-Dihydroorotate + Ubiquinone-8 => Orotate + Ubiquinol-8  (cytosol)
   Genes: MYSTI_RS17260

Transport, Outer Membrane Porin
1. Potassium uptake (rxn05206_c0), EC 1.A.1.-.-
   K+ [extracellular space] <=> K+ [cytosol]
   Genes: MYSTI_RS15940

sedoheptulose bisphosphate bypass
1. ATP:Sedoheptulose 7-phosphate 1-phosphotransferase (rxn01343_c0), EC 2.7.1.11
   ATP + Sedoheptulose7-phosphate <=> ADP + H+ + Sedoheptulose 1,7-bisphosphate  (cytosol)
   Genes: MYSTI_RS34750 and MYSTI_RS19340

Alternate Carbon
1. S-adenosyl-L-methionine:(E)-prop-1-ene-1,2,3-tricarboxylate 2'-O-methyltransferase (rxn04016_c0), EC 2.1.1.144
   S-Adenosyl-L-methionine + trans-Aconitate <=> S-Adenosyl-homocysteine + (E)-3-(Methoxycarbonyl)pent-2-enedioate  (cytosol)
   Genes: MYSTI_RS36085

pentose phosphate pathway (oxidative branch) I
1. D-glucose-6-phosphate:NADP+ 1-oxidoreductase (rxn00604_c0), EC 1.1.1.363, 1.1.1.49
   NADP + D-glucose-6-phosphate <=> NADPH + H+ + 6-phospho-D-glucono-1-5-lactone  (cytosol)
   Genes: MYSTI_RS04985

Fatty acid activation
1. fatty-acid--CoA ligase (octadecenoate) (rxn09448_c0)
   ATP + CoA + octadecenoate => PPi + AMP + Octadecenoyl-CoA  (cytosol)
   Genes: MYSTI_RS12355 and MYSTI_RS16910 and MYSTI_RS23875 and MYSTI_RS07865 and MYSTI_RS08650 and MYSTI_RS21390 and MYSTI_RS26460 and MYSTI_RS35870 and MYSTI_RS19380 and MYSTI_RS08170 and MYSTI_RS21295 and MYSTI_RS06815 and MYSTI_RS29835 and MYSTI_RS01145 and MYSTI_RS19870 and MYSTI_RS24620 and MYSTI_RS08385 and MYSTI_RS38435 and MYSTI_RS12350 and MYSTI_RS09340 and MYSTI_RS21495 and MYSTI_RS01090 and MYSTI_RS10145 and MYSTI_RS15900 and MYSTI_RS23895 and MYSTI_RS10185 and MYSTI_RS06825 and MYSTI_RS22075 and MYSTI_RS24690 and MYSTI_RS29870

superpathway of branched chain amino acid biosynthesis
1. ketol-acid reductoisomerase (2-Acetolactate) (rxn08764_c0), EC 1.1.1.86
   NADPH + H+ + 2-Aceto-2-hydroxybutanoate => NADP + 2,3-Dihydroxy-3-methylvalerate  (cytosol)

L-lysine biosynthesis I
1. L-Aspartate-4-semialdehyde hydro-lyase (adding pyruvate and cyclizing) (rxn01644_c0), EC 4.2.1.52
   Pyruvate + L-Aspartate4-semialdehyde => 2 H2O + H+ + Dihydrodipicolinate  (cytosol)

Fatty acid synthesis
1. b-ketoacyl synthetase (n-C18:1) (rxn10030_c0)
   15 NADPH + Acetyl-CoA + 22 H+ + 8 Malonyl-CoA => 7 H2O + 15 NADP + 9 CoA + 8 CO2 + octadecenoate  (cytosol)

Threonine and Lysine Metabolism
1. diaminopimelate dehydrogenase (rxn10484_c0)
   NADPH + NH3 + 2 H+ + tetrahydrodipicolinate => NADP + meso-2,6-Diaminopimelate  (cytosol)

Transport, extracellular
1. calcium transport in/out via proton antiporter (rxn05514_c0), EC 2.A.19.-.-
   Ca2+ [extracellular space] + H+ [cytosol] => Ca2+ [cytosol] + H+ [extracellular space]

Lipids
1. b-ketoacyl synthetase (n-C14:0) (rxn05744_c0)
   12 NADPH + Acetyl-CoA + 17 H+ + 6 Malonyl-CoA => 5 H2O + 12 NADP + 7 CoA + 6 CO2 + Myristic acid  (cytosol)